Generated by homology with MetaCyc database (JunGeng/Microbiota-D3): glycolysis I (from glucose 6-phosphate)
Organism: Eubacterium limosum
10 reactions and 12 genes.

1. 2,3-bisphosphoglycerate-dependent phosphoglycerate mutase (RXN-15513), EC 5.4.2.11
   2-phospho-D-glycerate <=> 3-phospho-D-glycerate  (system)
   Genes: gpmA

2. 2,3-bisphosphoglycerate-independent phosphoglycerate mutase;2,3-bisphosphoglycerate-dependent phosphoglycerate mutase;cofactor-independent phosphoglycerate mutase (3PGAREARR-RXN), EC 5.4.2.12
   2-phospho-D-glycerate <=> 3-phospho-D-glycerate  (system)
   Genes: gpmI

3. phosphoglycerate kinase;3-phosphoglycerate kinase (PHOSGLYPHOS-RXN), EC 2.7.2.3
   ATP + 3-phospho-D-glycerate <=> ADP + 3-phospho-D-glyceroyl-phosphate  (system)
   Genes: WP_038350859.1

4. glyceraldehyde-3-phosphate dehydrogenase;NAD-dependent glyceraldehyde-3-phosphate dehydrogenase;NAD+-dependent glyceraldehyde-3-phosphate dehydrogenase;glyceraldehyde 3-phosphate dehydrogenase (GAPOXNPHOSPHN-RXN), EC 1.2.1.12
   D-glyceraldehyde 3-phosphate + NAD+ + phosphate <=> 3-phospho-D-glyceroyl-phosphate + NADH + H+  (system)
   Genes: gap

5. enolase;phosphoglycerate enolase;phosphopyruvate hydratase (2PGADEHYDRAT-RXN), EC 4.2.1.11
   2-phospho-D-glycerate <=> phosphoenolpyruvate + H2O  (system)
   Genes: eno

6. pyruvate kinase (PEPDEPHOS-RXN), EC 2.7.1.40
   ADP + phosphoenolpyruvate + H+ => ATP + pyruvate  (system)
   Genes: pyk

7. phosphohexose isomerase;phosphoglucose isomerase;glucose-6-phosphate isomerase;Glucose-6-phosphate isomerase;glucose 6-phosphate isomerase (PGLUCISOM-RXN), EC 5.3.1.9
   D-glucose-6-phosphate <=> beta-D-fructofuranose 6-phosphate  (system)
   Genes: B2M23_RS14760

8. 6-phosphofructokinase;6-phosphofructose kinase (6PFRUCTPHOS-RXN), EC 2.7.1.11
   ATP + beta-D-fructofuranose 6-phosphate => ADP + beta-D-fructose 1,6-bisphosphate + H+  (system)
   Genes: pfkA

9. fructose-bisphosphate aldolase;fructose-1,6-bisphosphate aldolase;D-fructose-1,6-bisphosphate D-glyceraldehyde-3-phosphate-lyase (glycerone-phosphate-forming);fructose bisphosphate aldolase;D-fructose 1,6-bisphosphate aldolase (F16ALDOLASE-RXN), EC 4.1.2.13
   beta-D-fructose 1,6-bisphosphate <=> glycerone phosphate + D-glyceraldehyde 3-phosphate  (system)
   Genes: fba

10. triose phosphate isomerase;D-glyceraldehyde-3-phosphate aldose-ketose-isomerase;triosephosphate isomerase;triose-phosphate isomerase (TRIOSEPISOMERIZATION-RXN), EC 5.3.1.1
   D-glyceraldehyde 3-phosphate <=> glycerone phosphate  (system)
   Genes: tpiA or WP_038350859.1 or B2M23_RS19025 or B2M23_RS02780

Genes: gpmA, gap, fba, pfkA, gpmI, eno, tpiA, WP_038350859.1, B2M23_RS19025, B2M23_RS02780, B2M23_RS14760, pyk